A KEGG organism pathway
Organism: Palleronia sp. THAF1 (Prokaryotes > Bacteria > Alphaproteobacteria > Palleronia) (part 7 of 8)
Projected from a reference pathway through KEGG orthologs, so not all of it need apply to this organism.

Further reactions
* Uroporphyrinogen I <=> Coproporphyrinogen I. Uroporphyrinogen I <=> Coproporphyrinogen I + 4 CO2 (R04972, EC 4.1.1.37). Catalysed by uroporphyrinogen decarboxylase: hemE.
* Protoporphyrin <=> Magnesium protoporphyrin. ATP + Protoporphyrin + Magnesium cation + H2O <=> ADP + Orthophosphate + Magnesium protoporphyrin + 2 H+ (R03877, EC 6.6.1.1). Catalysed by magnesium chelatase subunit H: cobN2 (FIU81_16375); magnesium chelatase subunit D: bchD (FIU81_16195); magnesium chelatase subunit I: bchI (FIU81_16190).
* Magnesium protoporphyrin <=> Magnesium protoporphyrin monomethyl ester. S-Adenosyl-L-methionine + Magnesium protoporphyrin <=> S-Adenosyl-L-homocysteine + Magnesium protoporphyrin monomethyl ester (R04237, EC 2.1.1.11). Catalysed by magnesium-protoporphyrin O-methyltransferase: bchM (FIU81_16385).
* Links NADPH + Magnesium protoporphyrin monomethyl ester and NADP+ + Divinylprotochlorophyllide. Magnesium protoporphyrin monomethyl ester + 3 NADPH + 3 H+ + 3 Oxygen <=> Divinylprotochlorophyllide + 3 NADP+ + 5 H2O (R10068, EC 1.14.13.81). Catalysed by magnesium-protoporphyrin IX monomethyl ester (oxidative) cyclase: FIU81_16415.
* Chlorophyllide <=> Chlorophyll a. Chlorophyllide + Phytyl diphosphate <=> Chlorophyll a + Diphosphate (R06284, EC 2.5.1.62). Catalysed by chlorophyll/bacteriochlorophyll a synthase: FIU81_13790.
* Protochlorophyllide <=> Chlorophyllide. Chlorophyllide + Oxidized ferredoxin + 2 ADP + 2 Orthophosphate <=> Protochlorophyllide + Reduced ferredoxin + 2 ATP + 2 H2O (R06282, EC 1.3.7.7). Catalysed by light-independent protochlorophyllide reductase subunit L: bchL (FIU81_16380); light-independent protochlorophyllide reductase subunit N: bchN (FIU81_16365); light-independent protochlorophyllide reductase subunit B: bchB (FIU81_16370).
* Divinylprotochlorophyllide <=> Protochlorophyllide. Divinylprotochlorophyllide + NADPH + H+ <=> Protochlorophyllide + NADP+ (R06896, EC 1.3.1.75). Catalysed by divinyl chlorophyllide a 8-vinyl-reductase: FIU81_04640.
* Heme <=> Heme O. Heme + H2O + trans,trans-Farnesyl diphosphate <=> Heme O + Diphosphate (R07411, EC 2.5.1.141). Catalysed by heme o synthase: ctaB (FIU81_01900).
* Heme O <=> Heme A. Heme O + H2O + 2 Acceptor <=> Heme A + 2 Reduced acceptor (R07412, EC 1.17.99.9). Catalysed by heme a synthase: ctaA (FIU81_07360).
* Hydroxyproline <=> L-1-Pyrroline-3-hydroxy-5-carboxylate. Hydroxyproline + NAD+ <=> L-1-Pyrroline-3-hydroxy-5-carboxylate + NADH + H+ (R03291, EC 1.5.1.2). Catalysed by pyrroline-5-carboxylate reductase: proC.
* Hydroxyproline <=> L-1-Pyrroline-3-hydroxy-5-carboxylate. Hydroxyproline + NADP+ <=> L-1-Pyrroline-3-hydroxy-5-carboxylate + NADPH + H+ (R03293, EC 1.5.1.2). Catalysed by pyrroline-5-carboxylate reductase: proC.
* alpha-D-Ribose 1-phosphate <=> D-Ribose 5-phosphate (R01057, EC 5.4.2.2, 5.4.2.7). Catalysed by phosphoglucomutase: pgm; phosphopentomutase: deoB (FIU81_01350).
* UMP <=> UTP. UTP + H2O <=> UMP + Diphosphate (R00662, EC 3.6.1.9, 3.6.1.-). Catalysed by nucleoside triphosphate diphosphatase: mazG; nucleoside triphosphate pyrophosphatase: yhdE, yceF.
* UMP <=> Uridine. UMP + H2O <=> Uridine + Orthophosphate (R00963, EC 3.1.3.5). Catalysed by 5'/3'-nucleotidase: surE; 5'-nucleotidase / UDP-sugar diphosphatase: yfkN1.
* UMP <=> Uracil. UMP + Diphosphate <=> Uracil + 5-Phospho-alpha-D-ribose 1-diphosphate (R00966, EC 2.4.2.9). Catalysed by uracil phosphoribosyltransferase: upp (FIU81_01360).
* Thiamin diphosphate <=> Thiamin triphosphate. Thiamin diphosphate + ADP <=> Thiamin triphosphate + AMP (R11319, EC 2.7.4.3). Catalysed by adenylate kinase: adk.
* Inositol 1-phosphate <=> myo-Inositol. Inositol 1-phosphate + H2O <=> myo-Inositol + Orthophosphate (R01185, EC 3.1.3.25). Catalysed by myo-inositol-1(or 4)-monophosphatase: suhB2, suhB3.
* myo-Inositol <=> 2,4,6/3,5-Pentahydroxycyclohexanone. myo-Inositol + NAD+ <=> 2,4,6/3,5-Pentahydroxycyclohexanone + NADH + H+ (R01183, EC 1.1.1.18). Catalysed by myo-inositol 2-dehydrogenase / D-chiro-inositol 1-dehydrogenase: idhA (FIU81_02595).
* 2,4,6/3,5-Pentahydroxycyclohexanone <=> 3D-3,5/4-Trihydroxycyclohexane-1,2-dione. 2,4,6/3,5-Pentahydroxycyclohexanone <=> 3D-3,5/4-Trihydroxycyclohexane-1,2-dione + H2O (R02782, EC 4.2.1.44). Catalysed by inosose dehydratase: iolE1 (FIU81_02555), iolE3 (FIU81_15160).
* 3D-3,5/4-Trihydroxycyclohexane-1,2-dione <=> 5-Deoxy-D-glucuronate. 3D-3,5/4-Trihydroxycyclohexane-1,2-dione + H2O <=> 5-Deoxy-D-glucuronate (R08603, EC 3.7.1.22). Catalysed by 3D-(3,5/4)-trihydroxycyclohexane-1,2-dione acylhydrolase (decyclizing): iolD (FIU81_02560).
* 5-Deoxy-D-glucuronate <=> 2-Deoxy-5-keto-D-gluconic acid (R08503, EC 5.3.1.30). Catalysed by 5-deoxy-glucuronate isomerase: iolB (FIU81_02550).
* Menaquinone <=> Menaquinol. Menaquinone + H+ + NADH <=> Menaquinol + NAD+ (R02964, EC 1.6.5.2). Catalysed by NAD(P)H dehydrogenase (quinone): FIU81_07655.
* 4-Hydroxybenzoate <=> 3,4-Dihydroxybenzoate. 4-Hydroxybenzoate + Oxygen + NADPH + H+ <=> 3,4-Dihydroxybenzoate + NADP+ + H2O (R01298, EC 1.14.13.2). Catalysed by p-hydroxybenzoate 3-monooxygenase: pobA (FIU81_11090).
* 2-Polyprenyl-6-methoxyphenol <=> 2-Polyprenyl-6-methoxy-1,4-benzoquinone. 2-Polyprenyl-6-methoxyphenol + Oxygen <=> 2-Polyprenyl-6-methoxy-1,4-benzoquinone + H2O (R08773, EC 1.14.13.-). Catalysed by 2-octaprenyl-6-methoxyphenol hydroxylase: ubiF, ubiH.
* 2-Polyprenyl-6-methoxy-1,4-benzoquinone <=> 2-Polyprenyl-3-methyl-6-methoxy-1,4-benzoquinone. 2-Polyprenyl-6-methoxy-1,4-benzoquinone + S-Adenosyl-L-methionine <=> 2-Polyprenyl-3-methyl-6-methoxy-1,4-benzoquinone + S-Adenosyl-L-homocysteine (R08774). Catalysed by demethylmenaquinone methyltransferase / 2-methoxy-6-polyprenyl-1,4-benzoquinol methylase: ubiE.
* Links Ubiquinol and Ubiquinone. 2 Ubiquinol + Oxygen + 4 H+ <=> 2 Ubiquinone + 2 H2O + 4 H+ (R11325, EC 7.1.1.7). Catalysed by cytochrome bd ubiquinol oxidase subunit I: cydA1 (FIU81_08635), cydA2 (FIU81_14540); cytochrome bd ubiquinol oxidase subunit II: cydB1 (FIU81_08630), cydB2 (FIU81_14545).
* Links Ubiquinol and Ubiquinone. 2 Ubiquinol + Oxygen + 8 H+ <=> 2 Ubiquinone + 2 H2O + 8 H+ (R11335, EC 7.1.1.3). Catalysed by cytochrome o ubiquinol oxidase subunit II: cyoA (FIU81_07515); cytochrome o ubiquinol oxidase subunit I: cyoB (FIU81_07510).
* meso-2,6-Diaminoheptanedioate <=> UDP-N-acetylmuramoyl-L-alanyl-gamma-D-glutamyl-meso-2,6-diaminopimelate. ATP + UDP-N-acetylmuramoyl-L-alanyl-D-glutamate + meso-2,6-Diaminoheptanedioate <=> ADP + Orthophosphate + UDP-N-acetylmuramoyl-L-alanyl-gamma-D-glutamyl-meso-2,6-diaminopimelate (R02788, EC 6.3.2.13). Catalysed by UDP-N-acetylmuramoyl-L-alanyl-D-glutamate--2,6-diaminopimelate ligase: murE (FIU81_11440).
* UDP-N-acetylmuramoyl-L-alanyl-gamma-D-glutamyl-meso-2,6-diaminopimelate <=> UDP-N-acetylmuramoyl-L-alanyl-D-glutamyl-6-carboxy-L-lysyl-D-alanyl-D-alanine. ATP + UDP-N-acetylmuramoyl-L-alanyl-gamma-D-glutamyl-meso-2,6-diaminopimelate + D-Alanyl-D-alanine <=> ADP + Orthophosphate + UDP-N-acetylmuramoyl-L-alanyl-D-glutamyl-6-carboxy-L-lysyl-D-alanyl-D-alanine (R04617, EC 6.3.2.10). Catalysed by UDP-N-acetylmuramoyl-tripeptide--D-alanyl-D-alanine ligase: murF (FIU81_11435).
* UDP-N-acetylmuramoyl-L-alanyl-D-glutamyl-6-carboxy-L-lysyl-D-alanyl-D-alanine <=> Undecaprenyl-diphospho-N-acetylmuramoyl-L-alanyl-D-glutamyl-meso-2,6-diaminopimeloyl-D-alanyl-D-alanine. UDP-N-acetylmuramoyl-L-alanyl-D-glutamyl-6-carboxy-L-lysyl-D-alanyl-D-alanine + di-trans,poly-cis-Undecaprenyl phosphate <=> UMP + Undecaprenyl-diphospho-N-acetylmuramoyl-L-alanyl-D-glutamyl-meso-2,6-diaminopimeloyl-D-alanyl-D-alanine (R05630, EC 2.7.8.13). Catalysed by phospho-N-acetylmuramoyl-pentapeptide-transferase: mraY (FIU81_11430).
* Undecaprenyl-diphospho-N-acetylmuramoyl-L-alanyl-D-glutamyl-meso-2,6-diaminopimeloyl-D-alanyl-D-alanine <=> Undecaprenyl-diphospho-N-acetylmuramoyl-(N-acetylglucosamine)-L-alanyl-D-glutamyl-meso-2,6-diaminopimeloyl-D-alanyl-D-alanine. Undecaprenyl-diphospho-N-acetylmuramoyl-L-alanyl-D-glutamyl-meso-2,6-diaminopimeloyl-D-alanyl-D-alanine + UDP-N-acetyl-alpha-D-glucosamine <=> Undecaprenyl-diphospho-N-acetylmuramoyl-(N-acetylglucosamine)-L-alanyl-D-glutamyl-meso-2,6-diaminopimeloyl-D-alanyl-D-alanine + UDP (R05032, EC 2.4.1.227). Catalysed by UDP-N-acetylglucosamine--N-acetylmuramyl-(pentapeptide) pyrophosphoryl-undecaprenol N-acetylglucosamine transferase: murG (FIU81_11410).
* UDP-glucose <=> D-Glucose 1-phosphate. UDP-glucose + H2O <=> UMP + D-Glucose 1-phosphate (R00287, EC 3.6.1.9). Catalysed by nucleoside triphosphate diphosphatase: mazG.
* Sucrose <=> D-Glucose + D-Fructose. Sucrose + H2O <=> D-Fructose + D-Glucose (R00801, EC 3.2.1.10, 3.2.1.20). Catalysed by oligo-1,6-glucosidase: malL1; alpha-glucosidase: malL2 (FIU81_06305), malL3 (FIU81_10905), treA (FIU81_14750).
* Sucrose <=> D-Fructose. Sucrose + Amylose <=> D-Fructose + Amylose (R01823, EC 2.4.1.4). Catalysed by amylosucrase: ams (FIU81_12235).
* UDP-glucose <=> Cellulose. UDP-glucose + Cellulose <=> UDP + Cellulose (R02889, EC 2.4.1.12). Catalysed by cellulose synthase (UDP-forming): bcsA (FIU81_13975).
* Cellobiose <=> D-Glucose. Cellobiose + H2O <=> 2 D-Glucose (R00306, EC 3.2.1.21). Catalysed by beta-glucosidase: bglA.
* Cellulose <=> Cellodextrin. Cellulose + H2O <=> Cellulose + Cellodextrin (R11307, EC 3.2.1.4). Catalysed by endoglucanase: celD (FIU81_16945).
* Cellodextrin <=> Cellobiose. Cellodextrin + (n-2) H2O <=> (n-2) D-Glucose + Cellobiose (R02887, EC 3.2.1.21). Catalysed by beta-glucosidase: bglA.
* Cellodextrin <=> Cellobiose (R11308, EC 3.2.1.4). Catalysed by endoglucanase: celD.
* beta-D-Glucoside <=> D-Glucose. beta-D-Glucoside + H2O <=> D-Glucose + ROH (R03527, EC 3.2.1.21). Catalysed by beta-glucosidase: bglA.
* D-Glucuronolactone <=> D-Glucarate. D-Glucuronolactone + NAD+ + 2 H2O <=> D-Glucarate + NADH + H+ (R02957, EC 1.2.1.3). Catalysed by aldehyde dehydrogenase (NAD+): aldA.
* 3-Dehydro-L-gulonate <=> (4R,5S)-4,5,6-Trihydroxy-2,3-dioxohexanoate. 3-Dehydro-L-gulonate + NAD+ <=> (4R,5S)-4,5,6-Trihydroxy-2,3-dioxohexanoate + NADH + H+ (R02637, EC 1.1.1.130). Catalysed by 3-dehydro-L-gulonate 2-dehydrogenase: dlgD (FIU81_09120).
* 3-Dehydro-L-gulonate <=> (4R,5S)-4,5,6-Trihydroxy-2,3-dioxohexanoate. 3-Dehydro-L-gulonate + NADP+ <=> (4R,5S)-4,5,6-Trihydroxy-2,3-dioxohexanoate + NADPH + H+ (R02639, EC 1.1.1.130). Catalysed by 3-dehydro-L-gulonate 2-dehydrogenase: dlgD.
* L-Arabinonate <=> 2-Dehydro-3-deoxy-L-arabinonate. L-Arabinonate <=> 2-Dehydro-3-deoxy-L-arabinonate + H2O (R02522, EC 4.2.1.25). Catalysed by L-arabonate dehydrase: araC1 (FIU81_05385).
* O-Succinyl-L-homoserine <=> L-Homocysteine. O-Succinyl-L-homoserine + Hydrogen sulfide <=> L-Homocysteine + Succinate (R01288, EC 2.5.1.-). Catalysed by O-succinylhomoserine sulfhydrylase: metZ (FIU81_02165).
* Indole-3-acetaldehyde <=> Indole-3-acetate. Indole-3-acetaldehyde + NAD+ + H2O <=> Indole-3-acetate + NADH + H+ (R02678, EC 1.2.1.3). Catalysed by aldehyde dehydrogenase (NAD+): aldA.
* (Indol-3-yl)acetamide <=> 3-Indoleacetonitrile. (Indol-3-yl)acetamide <=> 3-Indoleacetonitrile + H2O (R04020, EC 4.2.1.84). Catalysed by nitrile hydratase subunit alpha: FIU81_02055; nitrile hydratase subunit beta: nthB (FIU81_02050).
* L-Formylkynurenine <=> Formylanthranilate. L-Formylkynurenine + H2O <=> Formylanthranilate + L-Alanine (R03936, EC 3.7.1.3). Catalysed by kynureninase: kynU.
* Formylanthranilate <=> Anthranilate. Formylanthranilate + H2O <=> Formate + Anthranilate (R00988, EC 3.5.1.9). Catalysed by arylformamidase: FIU81_02340.
* Anthranilate <=> L-Kynurenine. L-Kynurenine + H2O <=> Anthranilate + L-Alanine (R00987, EC 3.7.1.3). Catalysed by kynureninase: kynU.
* 3-Hydroxyanthranilate <=> Cinnavalininate. 2 3-Hydroxyanthranilate + 4 Oxygen <=> Cinnavalininate + 2 Superoxide + 2 Hydrogen peroxide + 2 H+ (R02670, EC 1.11.1.21). Catalysed by catalase-peroxidase: katG.
* Nicotinate D-ribonucleotide <=> Nicotinate. Nicotinate D-ribonucleotide + Diphosphate + ADP + Orthophosphate <=> Nicotinate + 5-Phospho-alpha-D-ribose 1-diphosphate + ATP + H2O + H+ (R01724, EC 6.3.4.21). Catalysed by nicotinate phosphoribosyltransferase: pncB (FIU81_15580).
* Nicotinate <=> Nicotinamide. Nicotinamide + H2O <=> Nicotinate + Ammonia (R01268, EC 3.5.1.19). Catalysed by nicotinamidase/pyrazinamidase: FIU81_01120.
* Nicotinate D-ribonucleotide <=> Deamino-NAD+. Deamino-NAD+ + H2O <=> AMP + Nicotinate D-ribonucleotide (R03004, EC 3.6.1.22, 3.6.1.9). Catalysed by NAD+ diphosphatase: nudC (FIU81_13635); nucleoside triphosphate diphosphatase: mazG.
* Nicotinate D-ribonucleotide <=> Nicotinate D-ribonucleoside. Nicotinate D-ribonucleotide + H2O <=> Nicotinate D-ribonucleoside + Orthophosphate (R03346, EC 3.1.3.5). Catalysed by 5'/3'-nucleotidase: surE; 5'-nucleotidase / UDP-sugar diphosphatase: yfkN1.
* Nicotinate D-ribonucleoside <=> Nicotinate. Nicotinate D-ribonucleoside + Orthophosphate <=> Nicotinate + alpha-D-Ribose 1-phosphate + H+ (R02295, EC 2.4.2.1). Catalysed by purine-nucleoside phosphorylase: punA.
* NAD+ <=> NADP+. ATP + NAD+ <=> ADP + NADP+ (R00104, EC 2.7.1.23). Catalysed by NAD+ kinase: ppnK (FIU81_03770).
* NAD+ <=> Nicotinamide. NAD+ + Histone N6-acetyl-L-lysine + H2O <=> Nicotinamide + Histone-L-lysine + O-Acetyl-ADP-ribose + H+ (R10633, EC 2.3.1.286). Catalysed by NAD-dependent protein deacetylase/lipoamidase: cobB1 (FIU81_12155).
* NAD+ <=> Nicotinamide. NAD+ + Protein N6-acetyl-L-lysine + H2O <=> Nicotinamide + Protein lysine + O-Acetyl-ADP-ribose + H+ (R10634, EC 2.3.1.286). Catalysed by NAD-dependent protein deacetylase/lipoamidase: cobB1.
* NAD+ <=> NADP+. NADPH + NAD+ + H+ <=> NADP+ + NADH + H+ (R13176, EC 7.1.1.1). Catalysed by proton-translocating NAD(P)+ transhydrogenase subunit alpha: pntA (FIU81_11180); proton-translocating NAD(P)+ transhydrogenase subunit beta: pntB (FIU81_11175).
* dGDP <=> dGTP. dGTP + Pyruvate <=> dGDP + Phosphoenolpyruvate (R01858, EC 2.7.1.40). Catalysed by pyruvate kinase: ttuE.
* dGDP <=> dGMP. ATP + dGMP <=> ADP + dGDP (R02090, EC 2.7.4.8). Catalysed by guanylate kinase: gmk.
* dCDP <=> dCMP. ATP + dCMP <=> ADP + dCDP (R01665, EC 2.7.4.25). Catalysed by CMP/dCMP kinase: cmk.
* L-Alanine <=> Pyruvate. L-Alanine + NAD+ + H2O <=> Pyruvate + Ammonia + NADH + H+ (R00396, EC 1.4.1.1). Catalysed by alanine dehydrogenase: ald (FIU81_15065).
* L-Alanine <=> D-Alanine (R00401, EC 5.1.1.1). Catalysed by alanine racemase: alr (FIU81_04790).
* Formate <=> CO2. Formate + NAD+ <=> H+ + CO2 + NADH (R00519, EC 1.17.1.9). Catalysed by formate dehydrogenase major subunit: FIU81_05040, fdhF (FIU81_15170); formate dehydrogenase iron-sulfur subunit: fdhB1 (FIU81_15175); formate dehydrogenase subunit gamma: fdnI (FIU81_15180); formate dehydrogenase beta subunit: nuoF (FIU81_05035).
* D-Arginine <=> 5-Guanidino-2-oxopentanoate. D-Arginine + 2-Oxo acid <=> 5-Guanidino-2-oxopentanoate + D-Amino acid (R02924, EC 2.6.1.21). Catalysed by D-alanine transaminase: dat.
* Indole <=> L-Tryptophan. L-Serine + Indole <=> L-Tryptophan + H2O (R00674, EC 4.2.1.20). Catalysed by tryptophan synthase alpha chain: trpA; tryptophan synthase beta chain: trpB.
* 3-Dehydroshikimate <=> Shikimate. Shikimate + NAD+ <=> 3-Dehydroshikimate + NADH + H+ (R06847, EC 1.1.1.24). Catalysed by quinate/shikimate dehydrogenase (NAD+): aroE1 (FIU81_13570).
* Pyridoxal phosphate <=> Pyridoxamine phosphate. Pyridoxamine phosphate + H2O + Oxygen <=> Pyridoxal phosphate + Ammonia + Hydrogen peroxide (R00277, EC 1.4.3.5). Catalysed by pyridoxamine 5'-phosphate oxidase: FIU81_05485, pdxH.
* D-Gluconic acid <=> 6-Phospho-D-gluconate. ATP + D-Gluconic acid <=> ADP + 6-Phospho-D-gluconate (R01737, EC 2.7.1.12). Catalysed by gluconokinase: gntK (FIU81_07845).
* 2-Dehydro-3-deoxy-D-gluconate <=> (4S)-4,6-Dihydroxy-2,5-dioxohexanoate. 2-Dehydro-3-deoxy-D-gluconate + NAD+ <=> (4S)-4,6-Dihydroxy-2,5-dioxohexanoate + NADH + H+ (R01542, EC 1.1.1.127). Catalysed by 2-dehydro-3-deoxy-D-gluconate 5-dehydrogenase: kduD2 (FIU81_12310).
* O-Phospho-L-serine <=> L-Cysteine. O-Phospho-L-serine + Hydrogen sulfide <=> L-Cysteine + Orthophosphate (R07274, EC 2.5.1.47). Catalysed by cysteine synthase: cysK.
* Thymine <=> Thymidine. Thymidine + Orthophosphate <=> Thymine + 2-Deoxy-D-ribose 1-phosphate (R01570, EC 2.4.2.4). Catalysed by thymidine phosphorylase: deoA (FIU81_01345).
* Thymidine <=> dTMP. ATP + Thymidine <=> ADP + dTMP (R01567, EC 2.7.1.21). Catalysed by thymidine kinase: tdk (FIU81_01575).
* dTTP <=> dTMP. dTTP + H2O <=> dTMP + Diphosphate (R11323, EC 3.6.1.9, 3.6.1.-). Catalysed by nucleoside triphosphate diphosphatase: mazG; nucleoside triphosphate pyrophosphatase: yhdE, yceF.
* Thymidine <=> dTMP. dTMP + H2O <=> Thymidine + Orthophosphate (R01569, EC 3.1.3.5, 3.1.3.89). Catalysed by 5'/3'-nucleotidase: surE; 5'-nucleotidase: FIU81_15730; 5'-nucleotidase / UDP-sugar diphosphatase: yfkN1.
* Pimeloyl-CoA <=> 6-Carboxyhex-2-enoyl-CoA. Pimeloyl-CoA + NAD+ <=> 6-Carboxyhex-2-enoyl-CoA + NADH + H+ (R05311, EC 1.3.1.62). Catalysed by pimeloyl-CoA dehydrogenase large subunit: acdA2 (FIU81_04925); pimeloyl-CoA dehydrogenase small subunit: acrC1 (FIU81_04920).
* 3-Hydroxypimeloyl-CoA <=> 3-Oxopimeloyl-CoA. 3-Hydroxypimeloyl-CoA + NAD+ <=> 3-Oxopimeloyl-CoA + NADH + H+ (R05305, EC 1.1.1.35). Catalysed by 3-hydroxyacyl-CoA dehydrogenase / enoyl-CoA hydratase / 3-hydroxybutyryl-CoA epimerase: fadJ1; 3-hydroxyacyl-CoA dehydrogenase: fadJ2.
* 3-Oxopimeloyl-CoA <=> Glutaryl-CoA. 3-Oxopimeloyl-CoA + CoA <=> Glutaryl-CoA + Acetyl-CoA (R05586, EC 2.3.1.16). Catalysed by acetyl-CoA acyltransferase: fadA2, fadA3.
* Biotin <=> Biotinyl-5'-AMP. ATP + Biotin <=> Diphosphate + Biotinyl-5'-AMP (R01074, EC 6.3.4.15). Catalysed by BirA family transcriptional regulator, biotin operon repressor / biotin---[acetyl-CoA-carboxylase] ligase: birA (FIU81_06725).
* Biotinyl-5'-AMP <=> Holo-[carboxylase]. Biotinyl-5'-AMP + Apo-[carboxylase] <=> AMP + Holo-[carboxylase] (R05145, EC 6.3.4.15). Catalysed by BirA family transcriptional regulator, biotin operon repressor / biotin---[acetyl-CoA-carboxylase] ligase: birA.
* (S)-Ureidoglycine <=> (S)-Ureidoglycolate. (S)-Ureidoglycine + H2O <=> (S)-Ureidoglycolate + Ammonia (R05554, EC 3.5.3.26). Catalysed by (S)-ureidoglycine aminohydrolase: FIU81_12215.
* (S)-Ureidoglycolate <=> Urea. (S)-Ureidoglycolate <=> Glyoxylate + Urea (R00776, EC 4.3.2.3). Catalysed by ureidoglycolate lyase: allA (FIU81_05615).
* Urea <=> HCO3-. Urea + 2 H2O <=> HCO3- + 2 Ammonia (R13420, EC 3.5.1.5). Catalysed by urease subunit alpha: ureC1 (FIU81_05090); urease subunit beta: ureB (FIU81_05080); urease subunit gamma: ureA (FIU81_05070).
* HCO3- <=> CO2. HCO3- + H+ <=> CO2 + H2O (R10092, EC 4.2.1.1). Catalysed by carbonic anhydrase: cynT (FIU81_14830).
* Maltose <=> D-Glucose. Maltose + H2O <=> 2 D-Glucose (R00028, EC 3.2.1.20). Catalysed by alpha-glucosidase: malL2, malL3, treA.
* Maltose <=> D-Glucose. Amylose + n D-Glucose <=> n Maltose (R05196, EC 2.4.1.25). Catalysed by 4-alpha-glucanotransferase: malQ.
* 4a-Hydroxytetrahydrobiopterin <=> Dihydrobiopterin. 4a-Hydroxytetrahydrobiopterin <=> Dihydrobiopterin + H2O (R04734, EC 4.2.1.96). Catalysed by 4a-hydroxytetrahydrobiopterin dehydratase: phhB (FIU81_15275).
* L-Ornithine <=> L-Proline. L-Ornithine <=> L-Proline + Ammonia (R00671, EC 4.3.1.12). Catalysed by ornithine cyclodeaminase: rapL2 (FIU81_06900).
* Naringenin <=> Naringenin 7-O-beta-D-glucoside. Naringenin 7-O-beta-D-glucoside + H2O <=> Naringenin + beta-D-Glucose (R13081, EC 3.2.1.21). Catalysed by beta-glucosidase: bglA.
* 1-Hydroxy-1,2-dihydrolycopene <=> 3,4-Dihydroanhydrorhodovibrin. 1-Hydroxy-1,2-dihydrolycopene + S-Adenosyl-L-methionine <=> 3,4-Dihydroanhydrorhodovibrin + S-Adenosyl-L-homocysteine (R07527, EC 2.1.1.210). Catalysed by demethylspheroidene O-methyltransferase: crtF.
* 3,4-Dihydroanhydrorhodovibrin <=> 3',4'-Dihydrorhodovibrin. 3,4-Dihydroanhydrorhodovibrin + H2O <=> 3',4'-Dihydrorhodovibrin (R07528, EC 4.2.1.131). Catalysed by carotenoid 1,2-hydratase: crtC.
* 3',4'-Dihydrorhodovibrin <=> 3,4,3',4'-Tetrahydrospirilloxanthin. 3',4'-Dihydrorhodovibrin + S-Adenosyl-L-methionine <=> 3,4,3',4'-Tetrahydrospirilloxanthin + S-Adenosyl-L-homocysteine (R07529, EC 2.1.1.210). Catalysed by demethylspheroidene O-methyltransferase: crtF.
* Spirilloxanthin <=> 2-Ketospirilloxanthin. Spirilloxanthin + 2 Oxygen + 4 Reduced ferredoxin + 4 H+ <=> 2-Ketospirilloxanthin + 3 H2O + 4 Oxidized ferredoxin (R07525, EC 1.14.15.9). Catalysed by spheroidene monooxygenase: crtA.
* 2-Ketospirilloxanthin <=> 2,2'-Diketospirilloxanthin. 2-Ketospirilloxanthin + 2 Oxygen + 4 Reduced ferredoxin + 4 H+ <=> 2,2'-Diketospirilloxanthin + 3 H2O + 4 Oxidized ferredoxin (R07526, EC 1.14.15.9). Catalysed by spheroidene monooxygenase: crtA.
* (2R)-3-Sulfolactate <=> 3-Sulfopyruvate. (2R)-3-Sulfolactate + NADP+ <=> 3-Sulfopyruvate + NADPH + H+ (R07137, EC 1.1.1.338). Catalysed by (2R)-3-sulfolactate dehydrogenase (NADP+): comC (FIU81_03610).
* (2R)-3-Sulfolactate <=> Pyruvate. (2R)-3-Sulfolactate <=> Pyruvate + HSO3- (R07633, EC 4.4.1.24). Catalysed by (2R)-sulfolactate sulfo-lyase subunit alpha: suyA (FIU81_03600); (2R)-sulfolactate sulfo-lyase subunit beta: suyB (FIU81_03605).
* (S)-4-Hydroxymandelonitrile <=> Dhurrin. Dhurrin + H2O <=> (S)-4-Hydroxymandelonitrile + beta-D-Glucose (R10035, EC 3.2.1.21). Catalysed by beta-glucosidase: bglA.
* Galactosylceramide <=> Sulfatide. Sulfatide + H2O <=> Galactosylceramide + Sulfate (R04856, EC 3.1.6.1). Catalysed by arylsulfatase: atsA (FIU81_08035).
* Reduced FMN <=> Dimethylbenzimidazole. Reduced FMN + Oxygen <=> Dimethylbenzimidazole + D-Erythrose 4-phosphate + H2O (R09083, EC 1.13.11.79). Catalysed by 5,6-dimethylbenzimidazole synthase: FIU81_15375.
* S-(Hydroxymethyl)glutathione <=> S-Formylglutathione. S-(Hydroxymethyl)glutathione + NAD+ <=> S-Formylglutathione + NADH + H+ (R06983, EC 1.1.1.284). Catalysed by S-(hydroxymethyl)glutathione dehydrogenase / alcohol dehydrogenase: flhA1.
* S-Formylglutathione <=> Formate. S-Formylglutathione + H2O <=> Formate + Glutathione (R00527, EC 3.1.2.12). Catalysed by S-formylglutathione hydrolase: fghA (FIU81_14775).
* D-Galacturonate <=> D-Galactaro-1,5-lactone. D-Galacturonate + NAD+ <=> D-Galactaro-1,5-lactone + NADH + H+ (R10841, EC 1.1.1.203). Catalysed by uronate dehydrogenase: FIU81_05715, fcf1 (FIU81_09080).
* Molybdoenzyme molybdenum cofactor <=> Guanylyl molybdenum cofactor. Molybdoenzyme molybdenum cofactor + GTP <=> Guanylyl molybdenum cofactor + Diphosphate (R11581, EC 2.7.7.77). Catalysed by molybdenum cofactor guanylyltransferase: mobA (FIU81_14200).
* Molybdoenzyme molybdenum cofactor <=> Cytidylyl molybdenum cofactor. Molybdoenzyme molybdenum cofactor + CTP <=> Cytidylyl molybdenum cofactor + Diphosphate (R11582, EC 2.7.7.76). Catalysed by molybdenum cofactor cytidylyltransferase: FIU81_05215, FIU81_07050.
* 5-Oxoproline <=> L-Glutamate. ATP + 5-Oxoproline + 2 H2O <=> ADP + Orthophosphate + L-Glutamate (R00251, EC 3.5.2.9). Catalysed by 5-oxoprolinase (ATP-hydrolysing) subunit A: FIU81_03975; 5-oxoprolinase (ATP-hydrolysing) subunit C: kipA (FIU81_03980).
* Propanoate <=> Propanoyl-CoA. ATP + Propanoate + CoA <=> AMP + Diphosphate + Propanoyl-CoA (R00925, EC 6.2.1.1, 6.2.1.17). Catalysed by acetyl-CoA synthetase: acsA1, acsA2; propionyl-CoA synthetase: acsA3 (FIU81_13070).
* D-Tagatose 6-phosphate <=> D-Tagatose 1,6-bisphosphate. D-Tagatose 6-phosphate + ATP <=> D-Tagatose 1,6-bisphosphate + ADP (R03236, EC 2.7.1.11). Catalysed by 6-phosphofructokinase 2: pfkB.
* D-Tagatose 6-phosphate <=> D-Tagatose 1,6-bisphosphate. CTP + D-Tagatose 6-phosphate <=> CDP + D-Tagatose 1,6-bisphosphate (R03237, EC 2.7.1.11). Catalysed by 6-phosphofructokinase 2: pfkB.
* D-Tagatose 6-phosphate <=> D-Tagatose 1,6-bisphosphate. UTP + D-Tagatose 6-phosphate <=> UDP + D-Tagatose 1,6-bisphosphate (R03238, EC 2.7.1.11). Catalysed by 6-phosphofructokinase 2: pfkB.
* D-Tagatose 6-phosphate <=> D-Tagatose 1,6-bisphosphate. ITP + D-Tagatose 6-phosphate <=> IDP + D-Tagatose 1,6-bisphosphate (R03239, EC 2.7.1.11). Catalysed by 6-phosphofructokinase 2: pfkB.
* myo-Inositol 4-phosphate <=> myo-Inositol. myo-Inositol 4-phosphate + H2O <=> myo-Inositol + Orthophosphate (R01186, EC 3.1.3.25). Catalysed by myo-inositol-1(or 4)-monophosphatase: suhB2, suhB3.
* 4-Aminobutyraldehyde <=> 4-Aminobutanoate. 4-Aminobutyraldehyde + NADP+ + H2O <=> 4-Aminobutanoate + NADPH + H+ (R01986, EC 1.2.1.3). Catalysed by aldehyde dehydrogenase (NAD+): aldA.
* 4-Aminobutyraldehyde <=> 4-Aminobutanoate. 4-Aminobutyraldehyde + NAD+ + H2O <=> 4-Aminobutanoate + NADH + H+ (R02549, EC 1.2.1.3). Catalysed by aldehyde dehydrogenase (NAD+): aldA.
* 5-Hydroxy-N-formylkynurenine <=> 5-Hydroxykynurenine. 5-Hydroxy-N-formylkynurenine + H2O <=> 5-Hydroxykynurenine + Formate (R04911, EC 3.5.1.9). Catalysed by arylformamidase: FIU81_02340.
* 3,4-Dihydroxymandelaldehyde <=> 3,4-Dihydroxyphenylethyleneglycol. 3,4-Dihydroxyphenylethyleneglycol + NAD+ <=> 3,4-Dihydroxymandelaldehyde + NADH + H+ (R04880, EC 1.1.1.1). Catalysed by S-(hydroxymethyl)glutathione dehydrogenase / alcohol dehydrogenase: flhA1.
* Creatine <=> Sarcosine. Creatine + H2O <=> Sarcosine + Urea (R01566, EC 3.5.3.3). Catalysed by creatinase: FIU81_09290.
* L-Glutamate 5-semialdehyde <=> L-Glutamate. L-Glutamate 5-semialdehyde + NAD+ + H2O <=> L-Glutamate + NADH + H+ (R00245, EC 1.2.1.88). Catalysed by RHH-type transcriptional regulator, proline utilization regulon repressor / proline dehydrogenase / delta 1-pyrroline-5-carboxylate dehydrogenase: putA.
* 3'-Phosphoadenylyl sulfate <=> Adenylyl sulfate. 3'-Phosphoadenylyl sulfate + H2O <=> Adenylyl sulfate + Orthophosphate (R00508, EC 3.1.3.7). Catalysed by 3'(2'), 5'-bisphosphate nucleotidase: cysQ (FIU81_00215).
* Parapyruvate <=> Pyruvate. Parapyruvate <=> 2 Pyruvate (R00008, EC 4.1.3.17). Catalysed by 4-hydroxy-4-methyl-2-oxoglutarate aldolase: proA3 (FIU81_13400).
* Galactitol <=> D-Tagatose. Galactitol + NAD+ <=> D-Tagatose + NADH + H+ (R02928, EC 1.1.1.16). Catalysed by galactitol 2-dehydrogenase / sorbitol dehydrogenase: polS (FIU81_12545).
* D-Galactose <=> D-Galactono-1,4-lactone. D-Galactose + NAD+ <=> D-Galactono-1,4-lactone + NADH + H+ (R01094, EC 1.1.1.48). Catalysed by D-galactose 1-dehydrogenase: araA1 (FIU81_05390), araA2 (FIU81_10735); galactose dehydrogenase: kduD1 (FIU81_07550).
* D-Galactose <=> D-Galactono-1,4-lactone. D-Galactose + NADP+ <=> D-Galactono-1,4-lactone + NADPH + H+ (R01097, EC 1.1.1.120, 1.1.1.48). Catalysed by D-galactose 1-dehydrogenase: araA1, araA2; galactose dehydrogenase: kduD1.
* Raffinose <=> Sucrose. Raffinose + H2O <=> D-Galactose + Sucrose (R01103, EC 3.2.1.22). Catalysed by alpha-galactosidase: rafA (FIU81_07555).
* Melibiose <=> D-Glucose. Melibiose + H2O <=> D-Galactose + D-Glucose (R01101, EC 3.2.1.22). Catalysed by alpha-galactosidase: rafA.
* D-Gal alpha 1->6D-Gal alpha 1->6D-Glucose <=> D-Galactose. D-Gal alpha 1->6D-Gal alpha 1->6D-Glucose + H2O <=> D-Galactose + Melibiose (R05549, EC 3.2.1.22). Catalysed by alpha-galactosidase: rafA.
* Raffinose <=> Stachyose. Stachyose + H2O <=> Raffinose + D-Galactose (R03634, EC 3.2.1.22). Catalysed by alpha-galactosidase: rafA.
* sn-Glycerol 3-phosphate <=> Glycerone phosphate. sn-Glycerol 3-phosphate + NAD+ <=> Glycerone phosphate + NADH + H+ (R00842, EC 1.1.1.94). Catalysed by glycerol-3-phosphate dehydrogenase (NAD(P)+): gpsA (FIU81_12115).
* sn-Glycerol 3-phosphate <=> Glycerone phosphate. sn-Glycerol 3-phosphate + NADP+ <=> Glycerone phosphate + NADPH + H+ (R00844, EC 1.1.1.94). Catalysed by glycerol-3-phosphate dehydrogenase (NAD(P)+): gpsA.
* sn-Glycerol 3-phosphate <=> Glycerol. ATP + Glycerol <=> ADP + sn-Glycerol 3-phosphate (R00847, EC 2.7.1.30). Catalysed by glycerol kinase: glpK (FIU81_11160).
* sn-Glycerol 3-phosphate <=> Glycerone phosphate. sn-Glycerol 3-phosphate + FAD <=> Glycerone phosphate + FADH2 (R00848, EC 1.1.5.3). Catalysed by glycerol-3-phosphate dehydrogenase: glpD (FIU81_11165).
* sn-Glycerol 3-phosphate <=> 1-Acyl-sn-glycerol 3-phosphate. Acyl phosphate + sn-Glycerol 3-phosphate <=> 1-Acyl-sn-glycerol 3-phosphate + Orthophosphate (R12241, EC 2.3.1.275). Catalysed by acyl phosphate:glycerol-3-phosphate acyltransferase: plsY (FIU81_00500).
* N-Acetyl-D-glucosamine 6-phosphate <=> D-Glucosamine 6-phosphate. N-Acetyl-D-glucosamine 6-phosphate + H2O <=> D-Glucosamine 6-phosphate + Acetate (R02059, EC 3.5.1.25). Catalysed by N-acetylglucosamine-6-phosphate deacetylase: nagA (FIU81_12665).
* Lactosylceramide <=> Globotriaosylceramide. H2O + Globotriaosylceramide <=> D-Galactose + Lactosylceramide (R05961, EC 3.2.1.22). Catalysed by alpha-galactosidase: rafA.
* 5-Dehydro-4-deoxy-D-glucuronate <=> (4S)-4,6-Dihydroxy-2,5-dioxohexanoate (R04383, EC 5.3.1.17). Catalysed by 4-deoxy-L-threo-5-hexosulose-uronate ketol-isomerase: kduI (FIU81_06365).
* CDP-diacylglycerol <=> Phosphatidylglycerophosphate. CDP-diacylglycerol + sn-Glycerol 3-phosphate <=> CMP + Phosphatidylglycerophosphate (R01801, EC 2.7.8.5). Catalysed by CDP-diacylglycerol---glycerol-3-phosphate 3-phosphatidyltransferase: pgsA (FIU81_00440).
* Phosphatidylglycerophosphate <=> Phosphatidylglycerol. Phosphatidylglycerophosphate + H2O <=> Phosphatidylglycerol + Orthophosphate (R02029, EC 3.1.3.27). Catalysed by phosphatidylglycerophosphatase A: pgpA (FIU81_07825).
* CDP-diacylglycerol + Phosphatidylglycerol <=> Cardiolipin. Phosphatidylglycerol + CDP-diacylglycerol <=> Cardiolipin + CMP (R02030, EC 2.7.8.41). Catalysed by cardiolipin synthase (CMP-forming): pgsA.
* Cardiolipin <=> Phosphatidylglycerol. 2 Phosphatidylglycerol <=> Cardiolipin + Glycerol (R07390, EC 2.7.8.-). Catalysed by cardiolipin synthase A/B: clsA (FIU81_02880).
* D-Glucose 6-phosphate <=> D-Glucose. ATP + D-Glucose <=> ADP + D-Glucose 6-phosphate (R00299, EC 2.7.1.2). Catalysed by glucokinase: glk.
* D-Glucose 6-phosphate <=> D-Fructose 6-phosphate (R00771, EC 5.3.1.9). Catalysed by glucose-6-phosphate isomerase: pgi.

Name of this pathway: Metabolic pathways - Palleronia sp. THAF1
KEGG pathway maru01100
